Pathway: Metabolic pathways - Rhizobium anhuiense bv. trifolii (part 1 of 9)
KEGG pathway raw01100
Organism: Rhizobium anhuiense bv. trifolii (Prokaryotes > Bacteria > Alphaproteobacteria > Rhizobium)
Genes are placed on KEGG's reference pathway by orthology. The organism may not use every step.
Class: Pathway map

[Fatty acid biosynthesis, elongation (module M00083, complete in this genome)]
1) Acetyl-[acyl-carrier protein] + Malonyl-[acyl-carrier protein] <=> Acetoacetyl-[acp]. Acetyl-[acyl-carrier protein] + Malonyl-[acyl-carrier protein] <=> Acetoacetyl-[acp] + CO2 + Acyl-carrier protein (R04355, EC 2.3.1.179, 2.3.1.41). Catalysed by 3-oxoacyl-[acyl-carrier-protein] synthase I: fabB (NE851_10555); 3-oxoacyl-[acyl-carrier-protein] synthase II: fabF (NE851_17540), fabF (NE851_20910), NE851_23020, NE851_23025.
2) Acetoacetyl-[acp] <=> (3R)-3-Hydroxybutanoyl-[acyl-carrier protein]. (3R)-3-Hydroxybutanoyl-[acyl-carrier protein] + NADP+ <=> Acetoacetyl-[acp] + NADPH + H+ (R04533, EC 1.1.1.100). Catalysed by 3-oxoacyl-[acyl-carrier protein] reductase: NE851_01345, fabG (NE851_02710), NE851_03430, NE851_04505, NE851_15640, NE851_16900, fabG (NE851_17530), NE851_28475, NE851_31280, NE851_33555, NE851_34055.
3) (3R)-3-Hydroxybutanoyl-[acyl-carrier protein] <=> But-2-enoyl-[acyl-carrier protein]. (3R)-3-Hydroxybutanoyl-[acyl-carrier protein] <=> But-2-enoyl-[acyl-carrier protein] + H2O (R04428, EC 4.2.1.59). Catalysed by 3-hydroxyacyl-[acyl-carrier protein] dehydratase / trans-2-decenoyl-[acyl-carrier protein] isomerase: fabA (NE851_10550); 3-hydroxyacyl-[acyl-carrier-protein] dehydratase: fabZ (NE851_20110), NE851_23030, fabZ (NE851_32650).
4) But-2-enoyl-[acyl-carrier protein] <=> Butyryl-[acp]. Butyryl-[acp] + NAD+ <=> But-2-enoyl-[acyl-carrier protein] + NADH + H+ (R04429, EC 1.3.1.9). Catalysed by enoyl-[acyl-carrier protein] reductase I: fabI (NE851_10560), fabI (NE851_14940). Alternatively: Butyryl-[acp] + NADP+ <=> But-2-enoyl-[acyl-carrier protein] + NADPH + H+ (R04430, EC 1.3.1.10). Catalysed by enoyl-[acyl-carrier protein] reductase I: fabI.
5) Butyryl-[acp] + Malonyl-[acyl-carrier protein] <=> 3-Oxohexanoyl-[acp]. Butyryl-[acp] + Malonyl-[acyl-carrier protein] <=> 3-Oxohexanoyl-[acp] + CO2 + Acyl-carrier protein (R04952, EC 2.3.1.179, 2.3.1.41). Catalysed by 3-oxoacyl-[acyl-carrier-protein] synthase I: fabB; 3-oxoacyl-[acyl-carrier-protein] synthase II: fabF, NE851_23020, NE851_23025.
6) 3-Oxohexanoyl-[acp] <=> (3R)-3-Hydroxyhexanoyl-[acyl-carrier protein]. (3R)-3-Hydroxyhexanoyl-[acyl-carrier protein] + NADP+ <=> 3-Oxohexanoyl-[acp] + NADPH + H+ (R04953, EC 1.1.1.100). Catalysed by 3-oxoacyl-[acyl-carrier protein] reductase: NE851_01345, fabG, NE851_03430, NE851_04505, NE851_15640, NE851_16900, NE851_28475, NE851_31280, NE851_33555, NE851_34055.
7) (3R)-3-Hydroxyhexanoyl-[acyl-carrier protein] <=> trans-Hex-2-enoyl-[acp]. (3R)-3-Hydroxyhexanoyl-[acyl-carrier protein] <=> trans-Hex-2-enoyl-[acp] + H2O (R04954, EC 4.2.1.59). Catalysed by 3-hydroxyacyl-[acyl-carrier protein] dehydratase / trans-2-decenoyl-[acyl-carrier protein] isomerase: fabA; 3-hydroxyacyl-[acyl-carrier-protein] dehydratase: fabZ, NE851_23030.
8) trans-Hex-2-enoyl-[acp] <=> Hexanoyl-[acp]. Hexanoyl-[acp] + NAD+ <=> trans-Hex-2-enoyl-[acp] + NADH + H+ (R04955, EC 1.3.1.9). Catalysed by enoyl-[acyl-carrier protein] reductase I: fabI. Alternatively: Hexanoyl-[acp] + NADP+ <=> trans-Hex-2-enoyl-[acp] + NADPH + H+ (R04956, EC 1.3.1.10). Catalysed by enoyl-[acyl-carrier protein] reductase I: fabI.
9) Hexanoyl-[acp] + Malonyl-[acyl-carrier protein] <=> 3-Oxooctanoyl-[acp]. Hexanoyl-[acp] + Malonyl-[acyl-carrier protein] <=> 3-Oxooctanoyl-[acp] + CO2 + Acyl-carrier protein (R04957, EC 2.3.1.179, 2.3.1.41). Catalysed by 3-oxoacyl-[acyl-carrier-protein] synthase I: fabB; 3-oxoacyl-[acyl-carrier-protein] synthase II: fabF, NE851_23020, NE851_23025.
10) 3-Oxooctanoyl-[acp] <=> (3R)-3-Hydroxyoctanoyl-[acyl-carrier protein]. (3R)-3-Hydroxyoctanoyl-[acyl-carrier protein] + NADP+ <=> 3-Oxooctanoyl-[acp] + NADPH + H+ (R04536, EC 1.1.1.100). Catalysed by 3-oxoacyl-[acyl-carrier protein] reductase: NE851_01345, fabG, NE851_03430, NE851_04505, NE851_15640, NE851_16900, NE851_28475, NE851_31280, NE851_33555, NE851_34055.
11) (3R)-3-Hydroxyoctanoyl-[acyl-carrier protein] <=> trans-Oct-2-enoyl-[acp]. (3R)-3-Hydroxyoctanoyl-[acyl-carrier protein] <=> trans-Oct-2-enoyl-[acp] + H2O (R04537, EC 4.2.1.59). Catalysed by 3-hydroxyacyl-[acyl-carrier protein] dehydratase / trans-2-decenoyl-[acyl-carrier protein] isomerase: fabA; 3-hydroxyacyl-[acyl-carrier-protein] dehydratase: fabZ, NE851_23030.
12) trans-Oct-2-enoyl-[acp] <=> Octanoyl-[acp]. Octanoyl-[acp] + NAD+ <=> trans-Oct-2-enoyl-[acp] + NADH + H+ (R04958, EC 1.3.1.9). Catalysed by enoyl-[acyl-carrier protein] reductase I: fabI. Alternatively: Octanoyl-[acp] + NADP+ <=> trans-Oct-2-enoyl-[acp] + NADPH + H+ (R04959, EC 1.3.1.10). Catalysed by enoyl-[acyl-carrier protein] reductase I: fabI.
13) Octanoyl-[acp] + Malonyl-[acyl-carrier protein] <=> 3-Oxodecanoyl-[acp]. Octanoyl-[acp] + Malonyl-[acyl-carrier protein] <=> 3-Oxodecanoyl-[acp] + CO2 + Acyl-carrier protein (R04960, EC 2.3.1.179, 2.3.1.41). Catalysed by 3-oxoacyl-[acyl-carrier-protein] synthase I: fabB; 3-oxoacyl-[acyl-carrier-protein] synthase II: fabF, NE851_23020, NE851_23025.
14) 3-Oxodecanoyl-[acp] <=> (3R)-3-Hydroxydecanoyl-[acyl-carrier protein]. (3R)-3-Hydroxydecanoyl-[acyl-carrier protein] + NADP+ <=> 3-Oxodecanoyl-[acp] + NADPH (R04534, EC 1.1.1.100). Catalysed by 3-oxoacyl-[acyl-carrier protein] reductase: NE851_01345, fabG, NE851_03430, NE851_04505, NE851_15640, NE851_16900, NE851_28475, NE851_31280, NE851_33555, NE851_34055.
15) (3R)-3-Hydroxydecanoyl-[acyl-carrier protein] <=> trans-Dec-2-enoyl-[acp]. (3R)-3-Hydroxydecanoyl-[acyl-carrier protein] <=> trans-Dec-2-enoyl-[acp] + H2O (R04535, EC 4.2.1.59). Catalysed by 3-hydroxyacyl-[acyl-carrier protein] dehydratase / trans-2-decenoyl-[acyl-carrier protein] isomerase: fabA; 3-hydroxyacyl-[acyl-carrier-protein] dehydratase: fabZ, NE851_23030.
16) trans-Dec-2-enoyl-[acp] <=> Decanoyl-[acp]. Decanoyl-[acp] + NAD+ <=> trans-Dec-2-enoyl-[acp] + NADH + H+ (R04961, EC 1.3.1.9). Catalysed by enoyl-[acyl-carrier protein] reductase I: fabI. Alternatively: Decanoyl-[acp] + NADP+ <=> trans-Dec-2-enoyl-[acp] + NADPH + H+ (R04962, EC 1.3.1.10). Catalysed by enoyl-[acyl-carrier protein] reductase I: fabI.
17) Decanoyl-[acp] + Malonyl-[acyl-carrier protein] <=> 3-Oxododecanoyl-[acp]. Decanoyl-[acp] + Malonyl-[acyl-carrier protein] <=> 3-Oxododecanoyl-[acp] + CO2 + Acyl-carrier protein (R04963, EC 2.3.1.179, 2.3.1.41). Catalysed by 3-oxoacyl-[acyl-carrier-protein] synthase I: fabB; 3-oxoacyl-[acyl-carrier-protein] synthase II: fabF, NE851_23020, NE851_23025.
18) 3-Oxododecanoyl-[acp] <=> (3R)-3-Hydroxydodecanoyl-[acyl-carrier protein]. (3R)-3-Hydroxydodecanoyl-[acyl-carrier protein] + NADP+ <=> 3-Oxododecanoyl-[acp] + NADPH + H+ (R04964, EC 1.1.1.100). Catalysed by 3-oxoacyl-[acyl-carrier protein] reductase: NE851_01345, fabG, NE851_03430, NE851_04505, NE851_15640, NE851_16900, NE851_28475, NE851_31280, NE851_33555, NE851_34055.
19) (3R)-3-Hydroxydodecanoyl-[acyl-carrier protein] <=> trans-Dodec-2-enoyl-[acp]. (3R)-3-Hydroxydodecanoyl-[acyl-carrier protein] <=> trans-Dodec-2-enoyl-[acp] + H2O (R04965, EC 4.2.1.59). Catalysed by 3-hydroxyacyl-[acyl-carrier protein] dehydratase / trans-2-decenoyl-[acyl-carrier protein] isomerase: fabA; 3-hydroxyacyl-[acyl-carrier-protein] dehydratase: fabZ, NE851_23030.
20) trans-Dodec-2-enoyl-[acp] <=> Dodecanoyl-[acyl-carrier protein]. Dodecanoyl-[acyl-carrier protein] + NAD+ <=> trans-Dodec-2-enoyl-[acp] + NADH + H+ (R04724, EC 1.3.1.9). Catalysed by enoyl-[acyl-carrier protein] reductase I: fabI. Alternatively: Dodecanoyl-[acyl-carrier protein] + NADP+ <=> trans-Dodec-2-enoyl-[acp] + NADPH + H+ (R04725, EC 1.3.1.10). Catalysed by enoyl-[acyl-carrier protein] reductase I: fabI.
21) Dodecanoyl-[acyl-carrier protein] + Malonyl-[acyl-carrier protein] <=> 3-Oxotetradecanoyl-[acp]. Dodecanoyl-[acyl-carrier protein] + Malonyl-[acyl-carrier protein] <=> 3-Oxotetradecanoyl-[acp] + CO2 + Acyl-carrier protein (R04726, EC 2.3.1.179, 2.3.1.41). Catalysed by 3-oxoacyl-[acyl-carrier-protein] synthase I: fabB; 3-oxoacyl-[acyl-carrier-protein] synthase II: fabF, NE851_23020, NE851_23025.
22) 3-Oxotetradecanoyl-[acp] <=> (3R)-3-Hydroxytetradecanoyl-[acyl-carrier protein]. (3R)-3-Hydroxytetradecanoyl-[acyl-carrier protein] + NADP+ <=> 3-Oxotetradecanoyl-[acp] + NADPH + H+ (R04566, EC 1.1.1.100). Catalysed by 3-oxoacyl-[acyl-carrier protein] reductase: NE851_01345, fabG, NE851_03430, NE851_04505, NE851_15640, NE851_16900, NE851_28475, NE851_31280, NE851_33555, NE851_34055.
23) (3R)-3-Hydroxytetradecanoyl-[acyl-carrier protein] <=> trans-Tetradec-2-enoyl-[acp]. (3R)-3-Hydroxytetradecanoyl-[acyl-carrier protein] <=> trans-Tetradec-2-enoyl-[acp] + H2O (R04568, EC 4.2.1.59). Catalysed by 3-hydroxyacyl-[acyl-carrier protein] dehydratase / trans-2-decenoyl-[acyl-carrier protein] isomerase: fabA; 3-hydroxyacyl-[acyl-carrier-protein] dehydratase: fabZ, NE851_23030.
24) trans-Tetradec-2-enoyl-[acp] <=> Tetradecanoyl-[acp]. Tetradecanoyl-[acp] + NAD+ <=> trans-Tetradec-2-enoyl-[acp] + NADH + H+ (R04966, EC 1.3.1.9). Catalysed by enoyl-[acyl-carrier protein] reductase I: fabI. Alternatively: Tetradecanoyl-[acp] + NADP+ <=> trans-Tetradec-2-enoyl-[acp] + NADPH + H+ (R04967, EC 1.3.1.10). Catalysed by enoyl-[acyl-carrier protein] reductase I: fabI.
25) Tetradecanoyl-[acp] + Malonyl-[acyl-carrier protein] <=> 3-Oxohexadecanoyl-[acp]. Tetradecanoyl-[acp] + Malonyl-[acyl-carrier protein] <=> 3-Oxohexadecanoyl-[acp] + CO2 + Acyl-carrier protein (R04968, EC 2.3.1.179, 2.3.1.41). Catalysed by 3-oxoacyl-[acyl-carrier-protein] synthase I: fabB; 3-oxoacyl-[acyl-carrier-protein] synthase II: fabF, NE851_23020, NE851_23025.
26) 3-Oxohexadecanoyl-[acp] <=> (3R)-3-Hydroxypalmitoyl-[acyl-carrier protein]. (3R)-3-Hydroxypalmitoyl-[acyl-carrier protein] + NADP+ <=> 3-Oxohexadecanoyl-[acp] + NADPH + H+ (R04543, EC 1.1.1.100). Catalysed by 3-oxoacyl-[acyl-carrier protein] reductase: NE851_01345, fabG, NE851_03430, NE851_04505, NE851_15640, NE851_16900, NE851_28475, NE851_31280, NE851_33555, NE851_34055.
27) (3R)-3-Hydroxypalmitoyl-[acyl-carrier protein] <=> trans-Hexadec-2-enoyl-[acp]. (3R)-3-Hydroxypalmitoyl-[acyl-carrier protein] <=> trans-Hexadec-2-enoyl-[acp] + H2O (R04544, EC 4.2.1.59). Catalysed by 3-hydroxyacyl-[acyl-carrier protein] dehydratase / trans-2-decenoyl-[acyl-carrier protein] isomerase: fabA; 3-hydroxyacyl-[acyl-carrier-protein] dehydratase: fabZ, NE851_23030.
28) trans-Hexadec-2-enoyl-[acp] <=> Hexadecanoyl-[acp]. Hexadecanoyl-[acp] + NAD+ <=> trans-Hexadec-2-enoyl-[acp] + NADH + H+ (R04969, EC 1.3.1.9). Catalysed by enoyl-[acyl-carrier protein] reductase I: fabI. Alternatively: Hexadecanoyl-[acp] + NADP+ <=> trans-Hexadec-2-enoyl-[acp] + NADPH + H+ (R04970, EC 1.3.1.10). Catalysed by enoyl-[acyl-carrier protein] reductase I: fabI.

[Tetrahydrofolate biosynthesis, GTP => THF (module M00126, complete in this genome)]
1) GTP <=> Formamidopyrimidine nucleoside triphosphate. GTP + H2O <=> Formamidopyrimidine nucleoside triphosphate (R00428, EC 3.5.4.16). Catalysed by GTP cyclohydrolase IA: folE (NE851_21555).
2) Formamidopyrimidine nucleoside triphosphate <=> 2,5-Diaminopyrimidine nucleoside triphosphate. Formamidopyrimidine nucleoside triphosphate + H2O <=> 2,5-Diaminopyrimidine nucleoside triphosphate + Formate (R05046, EC 3.5.4.16). Catalysed by GTP cyclohydrolase IA: folE.
3) 2,5-Diaminopyrimidine nucleoside triphosphate <=> 2,5-Diamino-6-(5'-triphosphoryl-3',4'-trihydroxy-2'-oxopentyl)-amino-4-oxopyrimidine (R05048, EC 3.5.4.16). Catalysed by GTP cyclohydrolase IA: folE.
4) 2,5-Diamino-6-(5'-triphosphoryl-3',4'-trihydroxy-2'-oxopentyl)-amino-4-oxopyrimidine <=> 7,8-Dihydroneopterin 3'-triphosphate. 7,8-Dihydroneopterin 3'-triphosphate + H2O <=> 2,5-Diamino-6-(5'-triphosphoryl-3',4'-trihydroxy-2'-oxopentyl)-amino-4-oxopyrimidine (R04639, EC 3.5.4.16). Catalysed by GTP cyclohydrolase IA: folE.
5) 7,8-Dihydroneopterin 3'-triphosphate <=> Dihydroneopterin phosphate. 7,8-Dihydroneopterin 3'-triphosphate + H2O <=> Dihydroneopterin phosphate + Diphosphate (R04638, EC 3.6.1.67). Catalysed by dihydroneopterin triphosphate diphosphatase: NE851_05600.
6) Dihydroneopterin phosphate <=> 7,8-Dihydroneopterin. Reaction R04621. No gene is listed for this step.
  Alternative to steps 5-6: 7,8-Dihydroneopterin 3'-triphosphate <=> 7,8-Dihydroneopterin. 7,8-Dihydroneopterin 3'-triphosphate + 3 H2O <=> 7,8-Dihydroneopterin + 3 Orthophosphate (R04620, EC 3.1.3.1). Catalysed by alkaline phosphatase: NE851_09580; alkaline phosphatase D: NE851_20945.
7) 7,8-Dihydroneopterin <=> 6-(Hydroxymethyl)-7,8-dihydropterin. 7,8-Dihydroneopterin <=> Glycolaldehyde + 6-(Hydroxymethyl)-7,8-dihydropterin (R03504, EC 4.1.2.25). Catalysed by 7,8-dihydroneopterin aldolase/epimerase/oxygenase: folB (NE851_22190).
8) 6-(Hydroxymethyl)-7,8-dihydropterin <=> 6-Hydroxymethyl-7,8-dihydropterin diphosphate. ATP + 6-(Hydroxymethyl)-7,8-dihydropterin <=> AMP + 6-Hydroxymethyl-7,8-dihydropterin diphosphate (R03503, EC 2.7.6.3). Catalysed by 2-amino-4-hydroxy-6-hydroxymethyldihydropteridine diphosphokinase: folK (NE851_22185).
9) From the product of step 7: 6-(Hydroxymethyl)-7,8-dihydropterin <=> Dihydropteroate. 6-(Hydroxymethyl)-7,8-dihydropterin + 4-Aminobenzoate <=> Dihydropteroate + H2O (R03066, EC 2.5.1.15). Catalysed by dihydropteroate synthase: folP (NE851_22195).
10) From the product of step 8: 6-Hydroxymethyl-7,8-dihydropterin diphosphate <=> Dihydropteroate. 6-Hydroxymethyl-7,8-dihydropterin diphosphate + 4-Aminobenzoate <=> Diphosphate + Dihydropteroate (R03067, EC 2.5.1.15). Catalysed by dihydropteroate synthase: folP.
11) Dihydropteroate <=> Dihydrofolate. ATP + Dihydropteroate + L-Glutamate <=> ADP + Orthophosphate + Dihydrofolate (R02237, EC 6.3.2.12, 6.3.2.17). Catalysed by dihydrofolate synthase / folylpolyglutamate synthase: NE851_09850, NE851_15375.
12) Dihydrofolate <=> Tetrahydrofolate. Tetrahydrofolate + NAD+ <=> Dihydrofolate + NADH + H+ (R00936, EC 1.5.1.3). Catalysed by dihydrofolate reductase: NE851_25720. Alternatively: Tetrahydrofolate + NADP+ <=> Dihydrofolate + NADPH + H+ (R00939, EC 1.5.1.3). Catalysed by dihydrofolate reductase: NE851_25720.

[Citrate cycle (TCA cycle, Krebs cycle) (module M00009, complete in this genome)]
1) Acetyl-CoA + Oxaloacetate <=> Citrate. Citrate + CoA <=> Acetyl-CoA + H2O + Oxaloacetate (R00351, EC 2.3.3.1). Catalysed by citrate synthase: gltA (NE851_20130), NE851_21430, NE851_21435.
2) Citrate <=> Isocitrate. Citrate <=> cis-Aconitate + H2O (R01325, EC 4.2.1.3). Catalysed by aconitate hydratase: acnA (NE851_08705). Then: Isocitrate <=> cis-Aconitate + H2O (R01900, EC 4.2.1.3). Catalysed by aconitate hydratase: acnA. Alternatively: Citrate <=> Isocitrate (R01324, EC 4.2.1.3). Catalysed by aconitate hydratase: acnA.
3) Isocitrate <=> 2-Oxoglutarate. Isocitrate + NADP+ <=> Oxalosuccinate + NADPH + H+ (R01899, EC 1.1.1.42). Catalysed by isocitrate dehydrogenase: NE851_07450, NE851_22100. Then: Oxalosuccinate <=> 2-Oxoglutarate + CO2 (R00268, EC 1.1.1.42). Catalysed by isocitrate dehydrogenase: NE851_07450, NE851_22100. Alternatively: Isocitrate + NADP+ <=> 2-Oxoglutarate + CO2 + NADPH + H+ (R00267, EC 1.1.1.42). Catalysed by isocitrate dehydrogenase: NE851_07450, NE851_22100.
4) 2-Oxoglutarate + Enzyme N6-(lipoyl)lysine => [Dihydrolipoyllysine-residue succinyltransferase] S-succinyldihydrolipoyllysine. 2-Oxoglutarate + Thiamin diphosphate <=> 3-Carboxy-1-hydroxypropyl-ThPP + CO2 (R00621, EC 1.2.4.2). Catalysed by 2-oxoglutarate dehydrogenase E1 component: NE851_31475. Then: 3-Carboxy-1-hydroxypropyl-ThPP + Enzyme N6-(lipoyl)lysine <=> [Dihydrolipoyllysine-residue succinyltransferase] S-succinyldihydrolipoyllysine + Thiamin diphosphate (R03316, EC 1.2.4.2). Catalysed by 2-oxoglutarate dehydrogenase E1 component: NE851_31475. Alternatively: 2-Oxoglutarate + Enzyme N6-(lipoyl)lysine <=> [Dihydrolipoyllysine-residue succinyltransferase] S-succinyldihydrolipoyllysine + CO2 (R01700, EC 1.2.4.2). Catalysed by 2-oxoglutarate dehydrogenase E1 component: NE851_31475.
5) [Dihydrolipoyllysine-residue succinyltransferase] S-succinyldihydrolipoyllysine => Succinyl-CoA + Enzyme N6-(dihydrolipoyl)lysine. Succinyl-CoA + Enzyme N6-(dihydrolipoyl)lysine <=> CoA + [Dihydrolipoyllysine-residue succinyltransferase] S-succinyldihydrolipoyllysine (R02570, EC 2.3.1.61). Catalysed by 2-oxoglutarate dehydrogenase E2 component (dihydrolipoamide succinyltransferase): odhB (NE851_31465).
6) Enzyme N6-(dihydrolipoyl)lysine <=> Enzyme N6-(lipoyl)lysine. Enzyme N6-(dihydrolipoyl)lysine + NAD+ <=> Enzyme N6-(lipoyl)lysine + NADH + H+ (R07618, EC 1.8.1.4). Catalysed by dihydrolipoyl dehydrogenase: lpdA (NE851_00515), lpdA (NE851_20190), lpdA (NE851_31445).
7) Succinyl-CoA <=> Succinate. ATP + Succinate + CoA <=> ADP + Orthophosphate + Succinyl-CoA (R00405, EC 6.2.1.5). Catalysed by succinyl-CoA synthetase alpha subunit: sucD (NE851_31480); succinyl-CoA synthetase beta subunit: sucC (NE851_31490). Alternatively: Succinyl-CoA + Acetate <=> Acetyl-CoA + Succinate (R10343, EC 2.8.3.18). Catalysed by succinyl-CoA:acetate CoA-transferase: NE851_10435.
8) Succinate <=> Fumarate. Quinone + Succinate <=> Hydroquinone + Fumarate (R02164, EC 1.3.5.1). Catalysed by succinate dehydrogenase flavoprotein subunit: sdhA (NE851_31515); succinate dehydrogenase iron-sulfur subunit: NE851_31510; succinate dehydrogenase cytochrome b subunit: sdhC (NE851_31525); succinate dehydrogenase membrane anchor subunit: sdhD (NE851_31520).
9) Fumarate <=> (S)-Malate. (S)-Malate <=> Fumarate + H2O (R01082, EC 4.2.1.2). Catalysed by fumarate hydratase, class I: NE851_22425; fumarate hydratase, class II: fumC (NE851_22415).
10) (S)-Malate <=> Oxaloacetate. (S)-Malate + NAD+ <=> Oxaloacetate + NADH + H+ (R00342, EC 1.1.1.37). Catalysed by malate dehydrogenase: mdh (NE851_31495).

[Pentose phosphate pathway (Pentose phosphate cycle) (module M00004, complete in this genome)]
1) beta-D-Glucose 6-phosphate <=> D-Glucono-1,5-lactone 6-phosphate. beta-D-Glucose 6-phosphate + NADP+ <=> D-Glucono-1,5-lactone 6-phosphate + NADPH + H+ (R02736, EC 1.1.1.363, 1.1.1.49). Catalysed by glucose-6-phosphate 1-dehydrogenase: zwf (NE851_13765), zwf (NE851_16160). Alternatively: beta-D-Glucose 6-phosphate + NAD+ <=> D-Glucono-1,5-lactone 6-phosphate + NADH + H+ (R10907, EC 1.1.1.363). Catalysed by glucose-6-phosphate 1-dehydrogenase: zwf.
2) D-Glucono-1,5-lactone 6-phosphate <=> 6-Phospho-D-gluconate. D-Glucono-1,5-lactone 6-phosphate + H2O <=> 6-Phospho-D-gluconate (R02035, EC 3.1.1.31). Catalysed by 6-phosphogluconolactonase: pgl (NE851_13760).
3) 6-Phospho-D-gluconate <=> D-Ribulose 5-phosphate. 6-Phospho-D-gluconate + NADP+ <=> D-Ribulose 5-phosphate + CO2 + NADPH + H+ (R01528, EC 1.1.1.44). Catalysed by 6-phosphogluconate dehydrogenase: gndA (NE851_22985), gnd (NE851_29170). Alternatively: 6-Phospho-D-gluconate + NAD+ <=> D-Ribulose 5-phosphate + CO2 + NADH + H+ (R10221, EC 1.1.1.343). Catalysed by 6-phosphogluconate dehydrogenase: gndA, gnd.
4) D-Ribulose 5-phosphate <=> D-Xylulose 5-phosphate (R01529, EC 5.1.3.1). Catalysed by ribulose-phosphate 3-epimerase: NE851_01000, rpe (NE851_21920), NE851_31990.
5) From the product of step 3: D-Ribulose 5-phosphate <=> D-Ribose 5-phosphate. D-Ribose 5-phosphate <=> D-Ribulose 5-phosphate (R01056, EC 5.3.1.6). Catalysed by ribose 5-phosphate isomerase A: rpiA (NE851_22395); ribose 5-phosphate isomerase B: rpiB (NE851_11500).
6) D-Ribose 5-phosphate + D-Xylulose 5-phosphate <=> Sedoheptulose 7-phosphate + D-Glyceraldehyde 3-phosphate. Sedoheptulose 7-phosphate + D-Glyceraldehyde 3-phosphate <=> D-Ribose 5-phosphate + D-Xylulose 5-phosphate (R01641, EC 2.2.1.1). Catalysed by transketolase: NE851_22480, NE851_22485, tkt (NE851_29210), NE851_32590, NE851_32595, NE851_33275, NE851_33280.
7) Sedoheptulose 7-phosphate + D-Glyceraldehyde 3-phosphate <=> D-Erythrose 4-phosphate + D-Fructose 6-phosphate (R08575, EC 2.2.1.2). Catalysed by transaldolase: tal (NE851_30260).
8) D-Erythrose 4-phosphate + D-Xylulose 5-phosphate <=> D-Fructose 6-phosphate + D-Glyceraldehyde 3-phosphate. D-Fructose 6-phosphate + D-Glyceraldehyde 3-phosphate <=> D-Erythrose 4-phosphate + D-Xylulose 5-phosphate (R01067, EC 2.2.1.1). Catalysed by transketolase: NE851_22480, NE851_22485, tkt, NE851_32590, NE851_32595, NE851_33275, NE851_33280.
9) D-Fructose 6-phosphate <=> alpha-D-Glucose 6-phosphate. alpha-D-Glucose 6-phosphate <=> D-Fructose 6-phosphate (R13199, EC 5.3.1.9). Catalysed by glucose-6-phosphate isomerase: pgi (NE851_12490).
10) alpha-D-Glucose 6-phosphate <=> beta-D-Glucose 6-phosphate (R02739, EC 5.3.1.9). Catalysed by glucose-6-phosphate isomerase: pgi.

[Valine/isoleucine biosynthesis, pyruvate => valine / 2-oxobutanoate => isoleucine (module M00019, complete in this genome)]
1) Pyruvate <=> (S)-2-Acetolactate. (S)-2-Acetolactate + CO2 <=> 2 Pyruvate (R00226, EC 2.2.1.6). Catalysed by acetolactate synthase I/II/III large subunit: NE851_02705, NE851_25670, NE851_26145, NE851_34405, NE851_34735; acetolactate synthase I/III small subunit: ilvN (NE851_25665).
2) (S)-2-Acetolactate <=> 3-Hydroxy-3-methyl-2-oxobutanoic acid (R05071, EC 1.1.1.86). Catalysed by ketol-acid reductoisomerase: ilvC (NE851_25455).
3) 3-Hydroxy-3-methyl-2-oxobutanoic acid => (R)-2,3-Dihydroxy-3-methylbutanoate. (R)-2,3-Dihydroxy-3-methylbutanoate + NADP+ <=> 3-Hydroxy-3-methyl-2-oxobutanoic acid + NADPH + H+ (R04440, EC 1.1.1.86). Catalysed by ketol-acid reductoisomerase: ilvC.
  Alternative to steps 2-3: (S)-2-Acetolactate => (R)-2,3-Dihydroxy-3-methylbutanoate. (R)-2,3-Dihydroxy-3-methylbutanoate + NADP+ <=> (S)-2-Acetolactate + NADPH + H+ (R04439, EC 1.1.1.86). Catalysed by ketol-acid reductoisomerase: ilvC.
4) (R)-2,3-Dihydroxy-3-methylbutanoate <=> 3-Methyl-2-oxobutanoic acid. (R)-2,3-Dihydroxy-3-methylbutanoate <=> 3-Methyl-2-oxobutanoic acid + H2O (R04441, EC 4.2.1.9). Catalysed by dihydroxy-acid dehydratase: ilvD (NE851_18795).
5) 3-Methyl-2-oxobutanoic acid <=> L-Valine. L-Valine + 2-Oxoglutarate <=> 3-Methyl-2-oxobutanoic acid + L-Glutamate (R01214, EC 2.6.1.42). Catalysed by branched-chain amino acid aminotransferase: NE851_16200, NE851_25425.
6) New starting compound: 2-Oxobutanoate <=> (S)-2-Aceto-2-hydroxybutanoate. Pyruvate + 2-Oxobutanoate <=> (S)-2-Aceto-2-hydroxybutanoate + CO2 (R08648, EC 2.2.1.6). Catalysed by acetolactate synthase I/II/III large subunit: NE851_02705, NE851_25670, NE851_26145, NE851_34405, NE851_34735; acetolactate synthase I/III small subunit: ilvN.
7) (S)-2-Aceto-2-hydroxybutanoate <=> (R)-3-Hydroxy-3-methyl-2-oxopentanoate (R05069, EC 1.1.1.86). Catalysed by ketol-acid reductoisomerase: ilvC.
8) (R)-3-Hydroxy-3-methyl-2-oxopentanoate => (R)-2,3-Dihydroxy-3-methylpentanoate. (R)-2,3-Dihydroxy-3-methylpentanoate + NADP+ <=> (R)-3-Hydroxy-3-methyl-2-oxopentanoate + NADPH + H+ (R05068, EC 1.1.1.86). Catalysed by ketol-acid reductoisomerase: ilvC.
9) (R)-2,3-Dihydroxy-3-methylpentanoate <=> (S)-3-Methyl-2-oxopentanoic acid. (R)-2,3-Dihydroxy-3-methylpentanoate <=> (S)-3-Methyl-2-oxopentanoic acid + H2O (R05070, EC 4.2.1.9). Catalysed by dihydroxy-acid dehydratase: ilvD.
10) (S)-3-Methyl-2-oxopentanoic acid <=> L-Isoleucine. L-Isoleucine + 2-Oxoglutarate <=> (S)-3-Methyl-2-oxopentanoic acid + L-Glutamate (R02199, EC 2.6.1.42). Catalysed by branched-chain amino acid aminotransferase: NE851_16200, NE851_25425.

[De novo purine biosynthesis, PRPP + glutamine => IMP (module M00048, complete in this genome)]
1) 5-Phospho-alpha-D-ribose 1-diphosphate + L-Glutamine <=> 5-Phosphoribosylamine. 5-Phosphoribosylamine + Diphosphate + L-Glutamate <=> L-Glutamine + 5-Phospho-alpha-D-ribose 1-diphosphate + H2O (R01072, EC 2.4.2.14). Catalysed by amidophosphoribosyltransferase: purF (NE851_17455).
2) 5-Phosphoribosylamine <=> 5'-Phosphoribosylglycinamide. ATP + 5-Phosphoribosylamine + Glycine <=> ADP + Orthophosphate + 5'-Phosphoribosylglycinamide (R04144, EC 6.3.4.13). Catalysed by phosphoribosylamine---glycine ligase: purD (NE851_14670).
3) 5'-Phosphoribosylglycinamide <=> 5'-Phosphoribosyl-N-formylglycinamide. 10-Formyltetrahydrofolate + 5'-Phosphoribosylglycinamide <=> Tetrahydrofolate + 5'-Phosphoribosyl-N-formylglycinamide (R04325, EC 2.1.2.2). Catalysed by phosphoribosylglycinamide formyltransferase 1: purN (NE851_17760).
4) 5'-Phosphoribosyl-N-formylglycinamide <=> 2-(Formamido)-N1-(5'-phosphoribosyl)acetamidine. ATP + 5'-Phosphoribosyl-N-formylglycinamide + L-Glutamine + H2O <=> ADP + Orthophosphate + 2-(Formamido)-N1-(5'-phosphoribosyl)acetamidine + L-Glutamate (R04463, EC 6.3.5.3). Catalysed by phosphoribosylformylglycinamidine synthase subunit PurS: purS (NE851_21965); phosphoribosylformylglycinamidine synthase subunit PurQ / glutaminase: purQ (NE851_21975); phosphoribosylformylglycinamidine synthase subunit PurL: purL (NE851_22000).
5) 2-(Formamido)-N1-(5'-phosphoribosyl)acetamidine <=> Aminoimidazole ribotide. ATP + 2-(Formamido)-N1-(5'-phosphoribosyl)acetamidine <=> ADP + Orthophosphate + Aminoimidazole ribotide (R04208, EC 6.3.3.1). Catalysed by phosphoribosylformylglycinamidine cyclo-ligase: purM (NE851_17765).
6) Aminoimidazole ribotide <=> 5-Carboxyamino-1-(5-phospho-D-ribosyl)imidazole. ATP + Aminoimidazole ribotide + HCO3- <=> ADP + Orthophosphate + 5-Carboxyamino-1-(5-phospho-D-ribosyl)imidazole (R07404, EC 6.3.4.18). Catalysed by 5-(carboxyamino)imidazole ribonucleotide synthase: NE851_29405.
7) 5-Carboxyamino-1-(5-phospho-D-ribosyl)imidazole <=> 1-(5-Phospho-D-ribosyl)-5-amino-4-imidazolecarboxylate (R07405, EC 5.4.99.18). Catalysed by 5-(carboxyamino)imidazole ribonucleotide mutase: purE (NE851_29400).
8) 1-(5-Phospho-D-ribosyl)-5-amino-4-imidazolecarboxylate <=> 1-(5'-Phosphoribosyl)-5-amino-4-(N-succinocarboxamide)-imidazole. ATP + 1-(5-Phospho-D-ribosyl)-5-amino-4-imidazolecarboxylate + L-Aspartate <=> ADP + Orthophosphate + 1-(5'-Phosphoribosyl)-5-amino-4-(N-succinocarboxamide)-imidazole (R04591, EC 6.3.2.6). Catalysed by phosphoribosylaminoimidazole-succinocarboxamide synthase: NE851_21960, NE851_28805.
9) 1-(5'-Phosphoribosyl)-5-amino-4-(N-succinocarboxamide)-imidazole <=> 1-(5'-Phosphoribosyl)-5-amino-4-imidazolecarboxamide. 1-(5'-Phosphoribosyl)-5-amino-4-(N-succinocarboxamide)-imidazole <=> Fumarate + 1-(5'-Phosphoribosyl)-5-amino-4-imidazolecarboxamide (R04559, EC 4.3.2.2). Catalysed by adenylosuccinate lyase: purB (NE851_21935).
10) 1-(5'-Phosphoribosyl)-5-amino-4-imidazolecarboxamide <=> 1-(5'-Phosphoribosyl)-5-formamido-4-imidazolecarboxamide. 10-Formyltetrahydrofolate + 1-(5'-Phosphoribosyl)-5-amino-4-imidazolecarboxamide <=> Tetrahydrofolate + 1-(5'-Phosphoribosyl)-5-formamido-4-imidazolecarboxamide (R04560, EC 2.1.2.3). Catalysed by phosphoribosylaminoimidazolecarboxamide formyltransferase / IMP cyclohydrolase: purH (NE851_09625).
11) 1-(5'-Phosphoribosyl)-5-formamido-4-imidazolecarboxamide <=> IMP. IMP + H2O <=> 1-(5'-Phosphoribosyl)-5-formamido-4-imidazolecarboxamide (R01127, EC 3.5.4.10). Catalysed by phosphoribosylaminoimidazolecarboxamide formyltransferase / IMP cyclohydrolase: purH.

[Cobalamin biosynthesis, aerobic, uroporphyrinogen III => precorrin 2 => cobyrinate a,c-diamide (module M00925, complete in this genome)]
1) Uroporphyrinogen III <=> Precorrin 2. 2 S-Adenosyl-L-methionine + Uroporphyrinogen III <=> 2 S-Adenosyl-L-homocysteine + Precorrin 2 (R03194, EC 2.1.1.107). Catalysed by uroporphyrin-III C-methyltransferase / precorrin-2 dehydrogenase / sirohydrochlorin ferrochelatase: cysG (NE851_20350); uroporphyrin-III C-methyltransferase: cobA (NE851_23070).
2) Precorrin 2 <=> Precorrin 3A. S-Adenosyl-L-methionine + Precorrin 2 <=> S-Adenosyl-L-homocysteine + Precorrin 3A + H+ (R03948, EC 2.1.1.130). Catalysed by precorrin-2/cobalt-factor-2 C20-methyltransferase: NE851_05930.
3) Precorrin 3A <=> Precorrin 3B. Precorrin 3A + Oxygen + NADH + H+ <=> Precorrin 3B + NAD+ + H2O (R05217, EC 1.14.13.83). Catalysed by precorrin-3B synthase: cobG (NE851_05940).
4) Precorrin 3B <=> Precorrin 4. S-Adenosyl-L-methionine + Precorrin 3B <=> S-Adenosyl-L-homocysteine + Precorrin 4 (R05180, EC 2.1.1.131). Catalysed by precorrin-3B C17-methyltransferase / cobalt-factor III methyltransferase: NE851_05925.
5) Precorrin 4 <=> Precorrin 5. S-Adenosyl-L-methionine + Precorrin 4 <=> S-Adenosyl-L-homocysteine + Precorrin 5 (R05181, EC 2.1.1.133). Catalysed by precorrin-4/cobalt-precorrin-4 C11-methyltransferase: cobM (NE851_05910).
6) Precorrin 5 <=> Precorrin 6X. Precorrin 6X + Acetate + S-Adenosyl-L-homocysteine <=> Precorrin 5 + S-Adenosyl-L-methionine + H2O (R05219, EC 2.1.1.152). Catalysed by precorrin-6A synthase: cobF (NE851_05945).
7) Precorrin 6X <=> Precorrin 6Y. Precorrin 6Y + NADP+ <=> Precorrin 6X + NADPH + H+ (R05150, EC 1.3.1.54). Catalysed by precorrin-6A/cobalt-precorrin-6A reductase: NE851_05920.
8) Precorrin 6Y <=> Precorrin 8X. 2 S-Adenosyl-L-methionine + Precorrin 6Y <=> 2 S-Adenosyl-L-homocysteine + Precorrin 8X + CO2 (R05149, EC 2.1.1.132). Catalysed by precorrin-6B C5,15-methyltransferase / cobalt-precorrin-6B C5,C15-methyltransferase: cbiE (NE851_05915).
9) Precorrin 8X <=> Hydrogenobyrinate (R05177, EC 5.4.99.61). Catalysed by precorrin-8X/cobalt-precorrin-8 methylmutase: NE851_05935.
10) Hydrogenobyrinate <=> Hydrogenobyrinate a,c diamide. Hydrogenobyrinate + 2 L-Glutamine + 2 ATP + 2 H2O <=> Hydrogenobyrinate a,c diamide + 2 Orthophosphate + 2 L-Glutamate + 2 ADP (R05224, EC 6.3.5.9). Catalysed by cobyrinic acid a,c-diamide synthase: NE851_23065.
11) Hydrogenobyrinate a,c diamide <=> Cob(II)yrinate a,c diamide. Hydrogenobyrinate a,c diamide + Cobalt ion + ATP + H2O <=> Cob(II)yrinate a,c diamide + Orthophosphate + ADP + H+ (R05227, EC 6.6.1.2). Catalysed by cobaltochelatase CobN: cobN (NE851_23105); cobaltochelatase CobS: cobS (NE851_31025); cobaltochelatase CobT: cobT (NE851_31020).

[Histidine biosynthesis, PRPP => histidine (module M00026, complete in this genome)]
1) 5-Phospho-alpha-D-ribose 1-diphosphate <=> 1-(5-Phospho-D-ribosyl)-ATP. 1-(5-Phospho-D-ribosyl)-ATP + Diphosphate <=> ATP + 5-Phospho-alpha-D-ribose 1-diphosphate (R01071, EC 2.4.2.17). Catalysed by ATP phosphoribosyltransferase: hisG (NE851_14350); ATP phosphoribosyltransferase regulatory subunit: NE851_14345.
2) 1-(5-Phospho-D-ribosyl)-ATP <=> Phosphoribosyl-AMP. 1-(5-Phospho-D-ribosyl)-ATP + H2O <=> Phosphoribosyl-AMP + Diphosphate (R04035, EC 3.6.1.31). Catalysed by phosphoribosyl-ATP pyrophosphohydrolase: NE851_09935.
3) Phosphoribosyl-AMP <=> 5-(5-Phospho-D-ribosylaminoformimino)-1-(5-phosphoribosyl)-imidazole-4-carboxamide. Phosphoribosyl-AMP + H2O <=> 5-(5-Phospho-D-ribosylaminoformimino)-1-(5-phosphoribosyl)-imidazole-4-carboxamide (R04037, EC 3.5.4.19). Catalysed by phosphoribosyl-AMP cyclohydrolase: hisI (NE851_21560).
4) 5-(5-Phospho-D-ribosylaminoformimino)-1-(5-phosphoribosyl)-imidazole-4-carboxamide <=> N-(5'-Phospho-D-1'-ribulosylformimino)-5-amino-1-(5''-phospho-D-ribosyl)-4-imidazolecarboxamide (R04640, EC 5.3.1.16). Catalysed by phosphoribosylformimino-5-aminoimidazole carboxamide ribotide isomerase: hisA (NE851_09945).
5) N-(5'-Phospho-D-1'-ribulosylformimino)-5-amino-1-(5''-phospho-D-ribosyl)-4-imidazolecarboxamide <=> D-erythro-1-(Imidazol-4-yl)glycerol 3-phosphate. N-(5'-Phospho-D-1'-ribulosylformimino)-5-amino-1-(5''-phospho-D-ribosyl)-4-imidazolecarboxamide + L-Glutamine <=> D-erythro-1-(Imidazol-4-yl)glycerol 3-phosphate + 1-(5'-Phosphoribosyl)-5-amino-4-imidazolecarboxamide + L-Glutamate (R04558, EC 4.3.2.10). Catalysed by imidazole glycerol-phosphate synthase subunit HisF: hisF (NE851_09940); imidazole glycerol-phosphate synthase subunit HisH: hisH (NE851_09960).
6) D-erythro-1-(Imidazol-4-yl)glycerol 3-phosphate <=> 3-(Imidazol-4-yl)-2-oxopropyl phosphate. D-erythro-1-(Imidazol-4-yl)glycerol 3-phosphate <=> 3-(Imidazol-4-yl)-2-oxopropyl phosphate + H2O (R03457, EC 4.2.1.19). Catalysed by imidazoleglycerol-phosphate dehydratase: hisB (NE851_09970).
